Path2Models BMID000000142351: Biosynthesis of ansamycins
Organism: Chlamydia psittaci 02DC15
1 reaction and 1 gene.
The model assigns no subsystems; reactions are grouped by the KEGG pathway of their KEGG reaction, so a group may be only a fragment of its pathway. Arrows are two-way because the pipeline did not curate directions.

1. sedoheptulose-7-phosphate:D-glyceraldehyde-3-phosphate glycolaldehydetransferase, EC 2.2.1.-, 2.2.1.1
   sedoheptulose 7-phosphate(2-) + 1-deoxy-1-imino-D-erythrose 4-phosphate <-> 3-amino-3-deoxy-D-fructose 6-phosphate + D-ribose 5-phosphate  (intracellular)
   Genes: CPS0B_0930